Other glycan degradation - Enterobacter sp. 638
KEGG pathway ent00511
Organism: Enterobacter sp. 638 (Prokaryotes > Bacteria > Enterobacteria > Enterobacter)
Derived from the reference map by orthology, which does not show that the pathway is active here.
Class: Metabolism > Glycan biosynthesis and metabolism

## Genes
  Ent638_0928: glycoside hydrolase family 2, TIM barrel [K01190; EC 3.2.1.23]
  Ent638_0442: beta-N-acetylhexosaminidase [K12373; EC 3.2.1.52]
